EMBL GEMs Desulfovibrio piger: Glutamate metabolism
Organism: Desulfovibrio piger
4 reactions and 4 genes.
The model file names no subsystems; reactions are grouped by the subsystem or pathway that their identifiers have in BiGG, VMH, KEGG or MetaCyc, so a group may be only a fragment of its pathway.

1. Glutamine synthetase (GLNS), EC 6.3.1.2
   ATP + L-Glutamate + Ammonium -> ADP + L-Glutamine + H+ + Phosphate  (cytosol)
   Genes: WP_072332623.1

2. Glutamate Decarboxylase (GLUDC), EC 4.1.1.15
   L-Glutamate + H+ -> 4-Aminobutanoate + CO2  (cytosol)
   Genes: WP_072337744.1

3. Glutamate dehydrogenase (NADP) (GLUDy), EC 1.4.1.4
   L-Glutamate + H2O + NADP+ <-> 2-Oxoglutarate + H+ + NADPH + Ammonium  (cytosol)
   Genes: WP_072332671.1

4. Glutaminase (GLUNpp), EC 6.3.5.5
   L-Glutamine + H2O -> L-Glutamate + Ammonium  (periplasm)
   Genes: WP_072333759.1

Genes: WP_072332623.1, WP_072337744.1, WP_072332671.1, WP_072333759.1